Exchange and demand reactions in Vibrio coralliilyticus
Subsystem of KBase model GCF_000763535.1, a genome-scale metabolic model of Vibrio coralliilyticus. It holds 123 reactions.

Boundary reactions, extracellular space, leaves the system: Gly-Gln; ARSENOBETAINE; L-Serine; Amylotriose; BET; Gly-Cys; L-Aspartate; Cytosine; D-Mannitol; D-mannose-6-phosphate; L-methionine R-oxide; Deoxyguanosine; Gly-Met; Taurine; Thymidine; Spermidine; Maltohexaose; Inosine; gly-asp-L; Vitamin B12; N-Acetyl-D-glucosamine; Fumarate; Deoxycytidine; Gly-Phe; Ornithine; Thyminose; Glycerol-3-phosphate; Thiamin; D-Methionine; Phenylpropanoate; Sorbitol; Hg2+; Sucrose; Maltose; Ala-His; Adenosine; Ursin; Uridine; Cys-Gly; H2S2O3; L-Valine; Ala-Gln; Cd2+; Cbl; L-alanylglycine; Ala-Leu; L-Methionine S-oxide; L-Glutamate; GLUM; L-Histidine; Pb; L-Methionine; CO2; Succinate; Vitamin B12r; L-Arginine; Gly-Tyr; ala-L-asp-L; Gly-Leu; ala-L-glu-L; L-Lysine; Nitrate; Ferrichrome; gly-glu-L; Cytidine; Deoxyadenosine; met-L-ala-L; ocdca; L-Tyrosine; Deoxyinosine; Palmitate; L-Tryptophan; L-Leucine; L-Fucose 1-phosphate; 4-Hydroxy-benzylalcohol; D-Ribose; gly-pro-L; Myristic acid; Glycerol; PPi; Putrescine; TRHL; L-Inositol; L-Proline; Deoxyuridine; Glycine; Melibiose; Salicin; L-Isoleucine; Dulcose; D-Mannose; L-Lactate; XAN; HYXN; Choline; Formate; ala-L-Thr-L; Fe(III)dicitrate; gly-asn-L; Citrate; D-glucose-6-phosphate; D-Fructose.
Boundary reactions, extracellular space, both ways: Fe2+; Ca2+; O2; H+; Sulfate; Mn2+; Cl-; fe3; K+; Co2+; Phosphate; Cu2+; Zn2+; Mg; D-Glucose; NH3; Na+; H2O.
Boundary reactions, cytosol, leaves the system: Biomass; glycogen(n-1); S-Adenosyl-4-methylthio-2-oxobutanoate.